PWY-8189 in Flavonifractor plautii
Subsystem of YL31 (AGStecher/OMM12-Resource), a genome-scale metabolic model of Flavonifractor plautii. It holds 4 reactions and 1 gene.

1. L-Alanine:2-oxoglutarate aminotransferase (rxn00191_c0), EC 2.6.1.2
   2-Oxoglutarate + L-Alanine <-> Pyruvate + L-Glutamate  (cytosol)

2. pyruvate ferredoxin oxidoreductase (rxn05938_c0), EC 1.2.7.1, 1.2.7.2
   H+ + CO2 + Acetyl-CoA + 2 Reducedferredoxin <-> Pyruvate + CoA + 2 Oxidizedferredoxin  (cytosol)

3. PDH2 (rxn10951_c0), EC 1.2.7.1, 1.2.7.2
   2 H+ + Pyruvate + FMN + CoA -> CO2 + Acetyl-CoA + FMNH2  (cytosol)

4. 2-oxobutanoate:ferredoxin 2-oxidoreductase (CoA-propionylating) (rxn05940_c0), EC 1.2.7.1, 1.2.7.2
   CoA + 2-Oxobutyrate + 2 Oxidizedferredoxin -> H+ + CO2 + Propionyl-CoA + 2 Reducedferredoxin  (cytosol)
   Genes: QQR06599_1